Oleispira_sp_MAG_03_testmultiplegenomes (TheMEMOLab/SalmonMicrobialGenomeAtlas_SMGA): Vitamin B2 metabolism
Organism: an organism or community that the file does not name
11 reactions and 12 genes.

1. 3,4-Dihydroxy-2-butanone-4-phosphate synthase, EC 4.1.99.12
   D-ribulose 5-phosphate(2-) → 3,4-dihydroxy-2-butanone 4-phosphate + Formate + proton  (cytosol)
   Genes: Oleispira_sp._MAG_03__testmultiplegenomes.RAST.CDS.2003

2. riboflavin synthase, EC 2.5.1.78, 2.5.1.9
   4-(1-D-Ribitylamino)-5-aminouracil + 3,4-dihydroxy-2-butanone 4-phosphate → 6,7-Dimethyl-8-(1-D-ribityl)lumazine + 2 Water + hydrogenphosphate  (cytosol)
   Genes: Oleispira_sp._MAG_03__testmultiplegenomes.RAST.CDS.2004

3. riboflavin synthase, EC 2.5.1.9
   2 6,7-Dimethyl-8-(1-D-ribityl)lumazine → 4-(1-D-Ribitylamino)-5-aminouracil + Riboflavin  (cytosol)
   Genes: Oleispira_sp._MAG_03__testmultiplegenomes.RAST.CDS.2002 or Oleispira_sp._MAG_03__testmultiplegenomes.RAST.CDS.3125

4. Riboflavin Kinase, EC 2.7.1.26
   ATP + Riboflavin → ADP + FMN + proton  (cytosol)
   Genes: Oleispira_sp._MAG_03__testmultiplegenomes.RAST.CDS.3301

5. FMN Adenylyltransferase, EC 2.7.7.2
   ATP + FMN + proton → Flavin adenine dinucleotide oxidized + Diphosphate  (cytosol)
   Genes: Oleispira_sp._MAG_03__testmultiplegenomes.RAST.CDS.3301

6. Ferroxidase, EC 1.16.3.1
   4 Fe2+ + 4 proton + O2 → 4 Fe3+ + 2 Water  (cytosol)
   Genes: Oleispira_sp._MAG_03__testmultiplegenomes.RAST.CDS.948 or Oleispira_sp._MAG_03__testmultiplegenomes.RAST.CDS.949

7. GTP cyclohydrolase II
   GTP + 3 Water → 2,5-Diamino-6-hydroxy-4-(5-phosphoribosylamino)-pyrimidine + Formate + 2 proton + Diphosphate  (cytosol)
   Genes: Oleispira_sp._MAG_03__testmultiplegenomes.RAST.CDS.2003 or Oleispira_sp._MAG_03__testmultiplegenomes.RAST.CDS.1623

8. diaminohydroxyphosphoribosylaminopyrimidine deaminase
   2,5-Diamino-6-hydroxy-4-(5-phosphoribosylamino)-pyrimidine + Water + proton → 5-Amino-6-(5-phosphoribosylamino)uracil + Ammonium  (cytosol)
   Genes: Oleispira_sp._MAG_03__testmultiplegenomes.RAST.CDS.2001

9. 5-amino-6-(5-phosphoribosylamino)uracil reductase, EC 1.1.1.193
   5-Amino-6-(5-phosphoribosylamino)uracil + proton + Nicotinamide adenine dinucleotide phosphate - reduced → 5-Amino-6-(5-phosphoribitylamino)uracil + Nicotinamide adenine dinucleotide phosphate  (cytosol)
   Genes: Oleispira_sp._MAG_03__testmultiplegenomes.RAST.CDS.2001

10. GTP diphosphokinase, EC 2.7.6.5
   ATP + GTP → AMP + Guanosine 3-diphosphate 5-triphosphate + proton  (cytosol)
   Genes: Oleispira_sp._MAG_03__testmultiplegenomes.RAST.CDS.2879 or Oleispira_sp._MAG_03__testmultiplegenomes.RAST.CDS.2734

11. 5-Nucleotidase (dTMP), EC 3.1.3.35, 3.1.3.5, 3.1.3.89
   Water + NMN → hydrogenphosphate + N-Ribosylnicotinamide  (cytosol)
   Genes: Oleispira_sp._MAG_03__testmultiplegenomes.RAST.CDS.201